# Cardiolipin Biosynthesis CL(18:2(9Z,12Z)/14:0/20:3(11Z,14Z,17Z)/20:4(5Z,8Z,11Z,14Z)) (SMP0216747)

Organism: Homo sapiens
Category: Metabolite Pathway / Metabolic

## Summary
Cardiolipin (CL) is an important component of the inner mitochondrial membrane where it constitutes about 20% of the total lipid composition. It is essential for the optimal function of numerous enzymes that are involved in mitochondrial energy metabolism (Wikipedia). Cardiolipin biosynthesis occurs mainly in the mitochondria, but there also exists an alternative synthesis route for CDP-diacylglycerol that takes place in the endoplasmic reticulum. This second route may supplement this pathway. All membrane-localized enzymes are coloured dark green in the image. First, dihydroxyacetone phosphate (or glycerone phosphate) from glycolysis is used by the cytosolic enzyme glycerol-3-phosphate dehydrogenase [NAD(+)] to synthesize sn-glycerol 3-phosphate. Second, the mitochondrial outer membrane enzyme glycerol-3-phosphate acyltransferase esterifies an acyl-group to the sn-1 position of sn-glycerol 3-phosphate to form 1-acyl-sn-glycerol 3-phosphate (lysophosphatidic acid or LPA). Third, the enzyme 1-acyl-sn-glycerol-3-phosphate acyltransferase converts LPA into phosphatidic acid (PA or 1,2-diacyl-sn-glycerol 3-phosphate) by esterifying an acyl-group to the sn-2 position of the glycerol backbone. PA is then transferred to the inner mitochondrial membrane to continue cardiolipin synthesis. Fourth, magnesium-dependent phosphatidate cytidylyltransferase catalyzes the conversion of PA into CDP-diacylglycerol. Fifth, CDP-diacylglycerol--glycerol-3-phosphate 3-phosphatidyltransferase synthesizes phosphatidylglycerophosphate (PGP). Sixth, phosphatidylglycerophosphatase and protein-tyrosine phosphatase dephosphorylates PGP to form phosphatidylglycerol (PG). Last, cardiolipin synthase catalyzes the synthesis of cardiolipin by transferring a phosphatidyl group from a second CDP-diacylglycerol to PG. It requires a divalent metal cation cofactor.

## References
PMID 16678169, PMID 21173190, PMID 22409430, PMID 16460752, PMID 24549054, PMID 7772607, PMID 14702039, PMID 17974005